# alpha-Linolenic acid metabolism - Enterobacter hormaechei subsp. hoffmannii ECNIH3
KEGG pathway ecla00592
Organism: Enterobacter hormaechei subsp. hoffmannii ECNIH3 (Prokaryotes > Bacteria > Enterobacteria > Enterobacter)
Genes are placed on KEGG's reference pathway by orthology. The organism may not use every step.
Class: Metabolism > Lipid metabolism

Reactions
  3-Oxo-OPC8-CoA => OPC6-CoA. OPC6-CoA + Acetyl-CoA <=> CoA + 3-Oxo-OPC8-CoA (R07891, EC 2.3.1.16). Catalysed by acetyl-CoA acyltransferase: fadI (ECNIH3_15305), fadA (ECNIH3_21115).
  3-Oxo-OPC6-CoA => OPC4-CoA. OPC4-CoA + Acetyl-CoA <=> CoA + 3-Oxo-OPC6-CoA (R07895, EC 2.3.1.16). Catalysed by acetyl-CoA acyltransferase: fadI, fadA.
  3-Oxo-OPC4-CoA => (+)-7-Isojasmonic acid CoA. (+)-7-Isojasmonic acid CoA + Acetyl-CoA <=> CoA + 3-Oxo-OPC4-CoA (R07899, EC 2.3.1.16). Catalysed by acetyl-CoA acyltransferase: fadI, fadA.

Other genes on the map
  ECNIH3_01135: phospholipase
